CL_bin_1_pep (JianfengLiu1/Biohydrogen_GEMs_iMeta): Aromatic Compound degradation
Organism: an organism or community that the file does not name
5 reactions.
The model file names no subsystems; reactions are grouped by the subsystem or pathway that their identifiers have in BiGG, VMH, KEGG or MetaCyc, so a group may be only a fragment of its pathway.

1. Benzylsuccinate synthase, EC 4.1.99.11
   Fumarate + Toluene <=> Benzylsuccinate  (cytosol)

2. Benzylsuccinate CoA-transferase, EC 2.8.3.15
   Benzylsuccinate + Succinyl-CoA <=> Benzylsuccinyl-CoA + Succinate  (cytosol)

3. Benzylsuccinyl-CoA dehydrogenase
   Benzylsuccinyl-CoA + FAD <=> FADH2 + E-Phenylitaconyl-CoA  (cytosol)

4. Phenylitaconyl-CoA hydratase, EC 4.2.1.-
   H2O + E-Phenylitaconyl-CoA <=> (Hydroxymethylphenyl)succinyl-CoA  (cytosol)

5. 2-[hydroxy(phenyl)methyl]-succinyl-CoA dehydrogenase
   (Hydroxymethylphenyl)succinyl-CoA + NAD+ <=> H+ + NADH + O-Succinylbenzoyl-CoA  (cytosol)